Archaeal Lipids in an organism or community that the file does not name
Subsystem of 2015_12_10_model (marichards/methanococcus), a genome-scale metabolic model of an organism or community that the file does not name. It holds 9 reactions and 6 genes.

reaction | equation | compartment | EC | gene rule | PMID
Dimethylallyl-diphosphate:isopentenyl-diphosphate | Isopentenyldiphosphate + DMAPP ⇌ PPi + Geranyldiphosphate | cytosol | 2.5.1.1, 2.5.1.10, 2.5.1.29 | mmp0045 | -
Geranyl-diphosphate:isopentenyl-diphosphate geranyltrans-transferase | Isopentenyldiphosphate + Geranyldiphosphate ⇌ PPi + Farnesyldiphosphate | cytosol | 2.5.1.1, 2.5.1.10, 2.5.1.29 | mmp0045 | -
trans,trans-Farnesyl-diphosphate:isopentenyl-diphosphate | Isopentenyldiphosphate + Farnesyldiphosphate → PPi + Geranylgeranyl diphosphate | cytosol | 2.5.1.29 | mmp0045 | -
Geranylgeranylglyceryl phosphate synthase | Geranylgeranyl diphosphate + Glycerol-3-phosphate ⇌ PPi + sn-3-O-(Geranylgeranyl)glycerol 1-phosphate | cytosol | 2.5.1.41 | mmp0007 | -
Geranylgeranyl diphosphate:sn-3-O-(geranylgeranyl)glycerol | Geranylgeranyl diphosphate + sn-3-O-(Geranylgeranyl)glycerol 1-phosphate ⇌ PPi + 2,3-Bis-O-(geranylgeranyl)glycerol 1-phosphate | cytosol | 2.5.1.42 | mmp1677 | -
CTP:2,3-bis-O-(geranylgeranyl)-sn-glycerol-1-phosphatecytidylyltransferase | CTP + 2,3-Bis-O-(geranylgeranyl)glycerol 1-phosphate ⇌ PPi + CDP-2,3-bis-O-(geranylgeranyl)-sn-glycerol | cytosol | 2.7.7.67 | mmp1698 | -
Archaetidylserine synthase | L-Serine + CDP-2,3-bis-O-(geranylgeranyl)-sn-glycerol ⇌ CMP + Archaetidylserine[c0] | cytosol | - | mmp1171 | -
Archaetidylserine Digeranylgeranylglycerophospholipid reductase | 8 H2 + Archaetidylserine[c0] ⇌ Saturated_Archaetidylserine[c0] | cytosol | - | mmp0388 | -
CDP-Archaeol Digeranylgeranylglycerophospholipid reductase | 8 H2 + CDP-2,3-bis-O-(geranylgeranyl)-sn-glycerol ⇌ Saturated_CDP-archaeol[c0] | cytosol | - | mmp0388 | -

Genes: mmp0045, mmp0007, mmp1677, mmp1698, mmp1171, mmp0388